KBase model GCF_000009345.1: Porphyrin and chlorophyll metabolism
Organism: Yersinia enterocolitica subsp. enterocolitica 8081
36 reactions and 29 genes.
The model file names no subsystems; reactions are grouped by the subsystem or pathway that their identifiers have in BiGG, VMH, KEGG or MetaCyc, so a group may be only a fragment of its pathway.

- 4 H+ + UroporphyrinogenI <=> 4 CO2 + CoproporphyrinogenI in the cytosol. Uroporphyrinogen I carboxy-lyase (EC 4.1.1.37), encoded by YE0297. KEGG R04972.
- S-Adenosyl-L-methionine + Precorrin 2 <=> S-Adenosyl-homocysteine + H+ + Precorrin 3A in the cytosol. S-Adenosyl-L-methionine:precorrin-4 C20-methyltransferase (EC 2.1.1.130), encoded by YE2715. KEGG R03948.
- S-Adenosyl-L-methionine + Cobalt-precorrin 4 <=> S-Adenosyl-homocysteine + H+ + Cobalt-precorrin 5 in the cytosol. cobalt-precorrin-4 methyltransferase (EC 2.1.1.133), encoded by YE2719a. KEGG R05810.
- S-Adenosyl-L-methionine + Precorrin 4 <=> S-Adenosyl-homocysteine + H+ + Precorrin 5 in the cytosol. S-adenosyl-L-methionine:precorrin-4 C11 methyltransferase (EC 2.1.1.133), encoded by YE2719a. KEGG R05181.
- S-Adenosyl-L-methionine + Precorrin 3B <=> S-Adenosyl-homocysteine + 2 H+ + Precorrin 4 in the cytosol. S-Adenosyl-L-methionine:precorrin-3B C17-methyltransferase (EC 2.1.1.131), encoded by YE2718. KEGG R05180.
- S-Adenosyl-L-methionine + Cobalt-precorrin 3 <=> S-Adenosyl-homocysteine + Cobalt-precorrin 4 in the cytosol. precorrin-3B C17-methyltransferase (EC 2.1.1.131), encoded by YE2718. KEGG R05809.
- ATP + H+ + Cob(I)yrinate diamide <=> Triphosphate + Adenosyl cobyrinate diamide in the cytosol. ATP:cob(I)yrinic acid-a,c-diamide Cobeta-adenosyltransferase (EC 2.5.1.17), encoded by YE2205 and YE4035. KEGG R05220.
- ATP + H+ + Cobinamide <=> Triphosphate + Adenosyl cobinamide in the cytosol. ATP:cobinamide Cobeta-adenosyltransferase (EC 2.5.1.17), encoded by YE2205 and YE4035. KEGG R07268.
- ATP + Adenosyl cobinamide <=> ADP + H+ + Adenosyl cobinamide phosphate in the cytosol. Adenosyl cobinamide kinase (EC 2.7.1.156), encoded by YE2710. KEGG R05221.
- ATP + (R)-1-Aminopropan-2-yl phosphate + Adenosylcobyric acid <=> ADP + Phosphate + H+ + Adenosyl cobinamide phosphate in the cytosol. adenosylcobyric acid:(R)-1-aminopropan-2-yl phosphate ligase (EC 6.3.1.10), encoded by YE2724. KEGG R06529.
- GTP + Adenosyl cobinamide phosphate <=> PPi + H+ + Adenosylcobinamide-GDP in the cytosol. Adenosyl cobinamide phosphate guanyltransferase (EC 2.7.7.62), encoded by YE2710. KEGG R05222.
- alpha-Ribazole + Adenosylcobinamide-GDP <=> H+ + GMP + Calomide in the cytosol. Adenosylcobalamin 5'-phosphate synthase (EC 2.7.8.26), encoded by YE2709. KEGG R05223.
- GTP + Adenosyl cobinamide <=> GDP + H+ + Adenosyl cobinamide phosphate in the cytosol. rxn04413 (EC 2.7.1.156), encoded by YE2710. KEGG R06558.
- ATP + 1-Aminopropan-2-ol + Adenosylcobyric acid <=> ADP + Phosphate + H+ + Adenosyl cobinamide in the cytosol. adenosylcobyric acid:(R)-1-aminopropan-2-ol ligase (ADP-forming) (EC 6.3.1.10), encoded by YE2724. KEGG R07302.
- 4 H2O + 4 ATP + 4 L-Glutamine + Adenosyl cobyrinate diamide <=> 4 ADP + 4 Phosphate + 4 L-Glutamate + 4 H+ + Adenosylcobyric acid in the cytosol. adenosylcobyric acid synthase (glutamine-hydrolysing) (EC 6.3.5.10), encoded by YE2711. KEGG R05225.
- ATP + L-Glutamate + tRNA-Glu => PPi + AMP + H+ + L-Glutamyl-tRNA-Glu in the cytosol. L-Glutamate:tRNA(Glu) ligase (AMP-forming) (EC 6.1.1.17, 6.1.1.24), encoded by YE1215. KEGG R05578.
- NADPH + H+ + L-Glutamyl-tRNA-Glu <=> NADP + L-Glutamate1-semialdehyde + tRNA-Glu in the cytosol. L-glutamate-semialdehyde: NADP+ oxidoreductase(L-glutamyl-tRNA(Glu)-forming) (EC 1.2.1.70), encoded by YE2432. KEGG R04109.
- 5-Aminolevulinate <=> L-Glutamate1-semialdehyde in the cytosol. (S)-4-Amino-5-oxopentanoate 4,5-aminomutase (EC 5.4.3.8), encoded by YE0734. KEGG R02272.
- 2 5-Aminolevulinate => 2 H2O + H+ + Porphobilinogen in the cytosol. 5-aminolevulinate hydro-lyase (adding 5-aminolevulinate and cyclizing; porphobilinogen-forming) (EC 4.2.1.24), encoded by YE0263. KEGG R00036.
- H2O + 4 Porphobilinogen => 4 NH3 + Hydroxymethylbilane in the cytosol. porphobilinogen:(4-[2-carboxyethyl]-3-[carboxymethyl]pyrrol-2-yl)methyltransferase (hydrolysing) (EC 2.5.1.61, 4.3.1.8), encoded by YE0187. KEGG R00084.
- Hydroxymethylbilane <=> H2O + UroporphyrinogenIII in the cytosol. Hydroxymethylbilane hydro-lyase(cyclizing) (EC 4.2.1.75), encoded by YE0186. KEGG R03165.
- 4 H+ + UroporphyrinogenIII <=> 4 CO2 + CoproporphyrinogenIII in the cytosol. Uroporphyrinogen-III carboxy-lyase (EC 4.1.1.37), encoded by YE0297. KEGG R03197.
- 2 S-Adenosyl-L-methionine + CoproporphyrinogenIII <=> 2 CO2 + 2 L-Methionine + ProtoporphyrinogenIX + 2 5'-Deoxyadenosine in the cytosol. coproporphyrinogen-III:S-adenosyl-L-methionine oxidoreductase(decarboxylating) (EC 1.3.98.3, 1.3.99.22), encoded by YE0024. KEGG R06895.
- O2 + 2 H+ + CoproporphyrinogenIII <=> 2 H2O + 2 CO2 + ProtoporphyrinogenIX in the cytosol. Coproporphyrinogen:oxygen oxidoreductase(decarboxylating) (EC 1.3.3.3), encoded by YE1168. KEGG R03220.
- H+ + L-Threonine phosphate => CO2 + (R)-1-Aminopropan-2-yl phosphate in the cytosol. L-threonine-O-3-phosphate carboxy-lyase (EC 4.1.1.81), encoded by YE2749. KEGG R06530.
- 2 H+ + Cobalt-precorrin 8 <=> Cobyrinate in the cytosol. precorrin-8X methylmutase (EC 5.4.1.2, 5.4.99.60), encoded by YE2723. KEGG R05814.
- NAD + H+ + 2 Cbl <=> NADH + 2 Vitamin B12r in the cytosol. cob(I)alamin:NAD+ oxidoreductase (EC 1.16.1.4), encoded by YE2743. KEGG R00099.
- Nicotinate ribonucleotide + Dimethylbenzimidazole <=> H+ + Niacin + alpha-Ribazole 5'-phosphate in the cytosol. Nicotinate-nucleotide:dimethylbenzimidazole phospho-D-ribosyltransferase (EC 2.4.2.21), encoded by YE2707. KEGG R04148.
- H2O + alpha-Ribazole 5'-phosphate => Phosphate + alpha-Ribazole in the cytosol. alpha-ribazole 5-phosphate phosphatase (EC 3.1.3.73), encoded by YE2708. KEGG R04594.
- 2 H+ + Siroheme <=> Sirohydrochlorin + Fe2+ in the cytosol. S-Adenosyl-L-methionine:uroporphyrin-III C-methyltransferase (EC 4.99.1.4), encoded by YE0761 and YE2716 and YE3968. KEGG R02864.
- Co2+ + Sirohydrochlorin <=> 2 H+ + Cobalt-precorrin 2 in the cytosol. sirohydrochlorin cobalt-lyase (EC 4.99.1.3), encoded by YE2716. KEGG R05807.
- O2 + 4 H+ + 4 Fe2+ <=> 2 H2O + 4 fe3 in the cytosol. Fe(II):oxygen oxidoreductase (EC 1.16.3.1), encoded by YE2843. KEGG R00078.
- Protoporphyrin + Fe2+ <=> Heme + 2 H+ in the cytosol. protoheme ferro-lyase (protoporphyrin-forming) (EC 4.99.1.1), encoded by YE3088. KEGG R00310.
- H2O + Heme + Farnesyldiphosphate <=> PPi + H+ + hemeO in the cytosol. protoheme IX farnesyltransferase (EC 2.5.1.-), encoded by YE3145. KEGG R07411.
- 3 H+ + Precorrin 8 <=> Hydrogenobyrinate in the cytosol. Precorrin 8X 11,12-methylmutase (EC 5.4.1.2, 5.4.99.61), encoded by YE2723. KEGG R05177.
- NAD + Precorrin 2 => NADH + 2 H+ + Sirohydrochlorin in the cytosol. S-Adenosyl-L-methionine:uroporphyrin-III C-methyltransferase (EC 1.3.1.76), no gene assigned. KEGG R03947.